Heme Biosynthesis in Homo sapiens
Subsystem of MODELID_2795088 (MelanieFerreira/projeto), a genome-scale metabolic model of Homo sapiens. It holds 9 reactions and 7 genes.

1. _5-Aminolevulinate mitochondrial transport
   5-Amino-4-oxopentanoate [cytosol] <-> 5-Amino-4-oxopentanoate [mitochondria]

2. porphobilinogen synthase, EC 4.2.1.24
   2 5-Amino-4-oxopentanoate -> Porphobilinogen + H+ + 2 H2O  (cytosol)
   Genes: ALAD or ALAD

3. hydroxymethylbilane synthase, EC 4.3.1.8
   4 Porphobilinogen + H2O -> Hydroxymethylbilane + 4 Ammonium  (cytosol)
   Genes: HMBS

4. uroporphyrinogen-III synthase, EC 4.2.1.75
   Hydroxymethylbilane -> Uroporphyrinogen III + H2O  (cytosol)
   Genes: UROS

5. uroporphyrinogen decarboxylase (uroporphyrinogen III), EC 4.1.1.37
   4 H+ + Uroporphyrinogen III -> Coproporphyrinogen III + 4 CO2  (cytosol)
   Genes: UROD

6. coproporphyrinogen oxidase (O2 required), EC 1.3.3.3
   Coproporphyrinogen III + 2 H+ + O2 -> 2 CO2 + Protoporphyrinogen IX + 2 H2O  (cytosol)
   Genes: CPOX

7. protoporphyrinogen IX mitochondrial transport
   Protoporphyrinogen IX [cytosol] <-> Protoporphyrinogen IX [mitochondria]

8. protoporphyrinogen oxidase, mitochondrial, EC 1.3.3.4
   2 Protoporphyrinogen IX + 3 O2 -> 2 Protoporphyrin + 6 H2O  (mitochondria)
   Genes: PPOX

9. Ferrochelatase, mitochondrial, EC 4.99.1.1
   Protoporphyrin + Fe2+ -> Protoheme + 2 H+  (mitochondria)
   Genes: FECH or FECH